Benzoate degradation - Heyndrickxia coagulans 36D1
KEGG pathway bag00362
Organism: Heyndrickxia coagulans 36D1 (Prokaryotes > Bacteria > Bacilli > Heyndrickxia)
Projected from a reference pathway through KEGG orthologs, so not all of it need apply to this organism.
Class: Metabolism > Xenobiotics biodegradation and metabolism

Reactions
* 2-Hydroxy-2,4-pentadienoate => 4-Hydroxy-2-oxopentanoate. 2-Hydroxy-2,4-pentadienoate + H2O <=> 4-Hydroxy-2-oxopentanoate (R02601, EC 4.2.1.80). Catalysed by 2-keto-4-pentenoate hydratase: Bcoa_0268.
* 2-Hydroxymuconate <=> gamma-Oxalocrotonate (R03966, EC 5.3.2.6). Catalysed by 4-oxalocrotonate tautomerase: Bcoa_1411.
* 3-Oxoadipyl-CoA => Succinyl-CoA + Acetyl-CoA. Succinyl-CoA + Acetyl-CoA <=> CoA + 3-Oxoadipyl-CoA (R00829, EC 2.3.1.16). Catalysed by acetyl-CoA acyltransferase: Bcoa_3100, Bcoa_2269.
* 4-Hydroxybenzoyl-CoA => 4-Hydroxybenzoate. 4-Hydroxybenzoyl-CoA + H2O <=> 4-Hydroxybenzoate + CoA (R01301, EC 3.1.2.23). Catalysed by 4-hydroxybenzoyl-CoA thioesterase: Bcoa_1582.
* 3-Hydroxypimeloyl-CoA => 3-Oxopimeloyl-CoA. 3-Hydroxypimeloyl-CoA + NAD+ <=> 3-Oxopimeloyl-CoA + NADH + H+ (R05305, EC 1.1.1.35). Catalysed by 3-hydroxyacyl-CoA dehydrogenase: Bcoa_2268.
* 3-Oxopimeloyl-CoA => Glutaryl-CoA. 3-Oxopimeloyl-CoA + CoA <=> Glutaryl-CoA + Acetyl-CoA (R05586, EC 2.3.1.16). Catalysed by acetyl-CoA acyltransferase: Bcoa_3100, Bcoa_2269.
* Crotonoyl-CoA => (S)-3-Hydroxybutanoyl-CoA. (S)-3-Hydroxybutanoyl-CoA <=> Crotonoyl-CoA + H2O (R03026, EC 4.2.1.17). Catalysed by enoyl-CoA hydratase: Bcoa_2578.
* (S)-3-Hydroxybutanoyl-CoA => Acetoacetyl-CoA. (S)-3-Hydroxybutanoyl-CoA + NADP+ <=> Acetoacetyl-CoA + NADPH + H+ (R01976, EC 1.1.1.157). Catalysed by 3-hydroxybutyryl-CoA dehydrogenase: Bcoa_1578, Bcoa_2835.
* Acetoacetyl-CoA => Acetyl-CoA. 2 Acetyl-CoA <=> CoA + Acetoacetyl-CoA (R00238, EC 2.3.1.16, 2.3.1.9). Catalysed by acetyl-CoA C-acetyltransferase: Bcoa_1059, Bcoa_1420; acetyl-CoA acyltransferase: Bcoa_3100, Bcoa_2269.
* Glutaryl-CoA => Glutaconyl-1-CoA. Glutaryl-CoA + Acceptor <=> Glutaconyl-1-CoA + Reduced acceptor (R05579, EC 1.3.99.32). Catalysed by glutaryl-CoA dehydrogenase (non-decarboxylating): Bcoa_0791.
